Published model SpoMBEL1693: Reactions with no subsystem (part 2 of 3)
Organism: an organism that the file does not name
1272 reactions.

409. RXN01307
   ATP + Sedoheptulose 7-phosphate => ADP + H + Sedoheptulose 1,7-bisphosphate  (cytosol)

410. RXN00888
   ATP + Guanosine => ADP + GMP + H  (cytosol)

411. RXN01217
   H2O + IMP => Phosphate + Inosine  (cytosol)

412. RXN00076
   H2O + Inosine => Hypoxanthine + ribD  (cytosol)

413. RXN01011
   ATP + Inosine => ADP + H + IMP  (cytosol)

414. RXN01526
   ACCoA + Spermidine => CoA + H + N1-Acetylspermidine  (cytosol)

415. RXN01262
   <=> H + ORN  (cytosol)

416. RXN00023
   H2O + Urea CH4N2O => CO2 + 2 NH4  (cytosol)

417. RXN00365
   H2O + Allantoate <=> (-)-Ureidoglycolate + Urea CH4N2O  (cytosol)

418. RXN01641
   H2O + 2 H + (-)-Ureidoglycolate <=> CO2 + 2 NH4 + Glyoxylate  (cytosol)

419. RXN00313
   ALA + Glyoxylate => GLY + PYR  (cytosol)

420. RXN01655
   <=> 2 H + Urea CH4N2O  (cytosol)

421. RXN00396
   <=> ARG + H  (cytosol)

422. RXN00398
   ARG + ATP + TRNA(Arg) => AMP + PPi + L-Arginyl-tRNA(Arg)  (cytosol)

423. RXN00777
   FUM + H2O <=> MAL  (cytosol)

424. RXN00082
   MAL + NADP => CO2 + NADPH + PYR  (cytosol)

425. RXN01071
   <=> H + MAL  (cytosol)

426. RXN00780
   <=> FUM + H  (cytosol)

427. RXN01381
   NADP + Prephenate => CO2 + NADPH + a_34hpp  (cytosol)

428. RXN01382
   H + Prephenate => CO2 + H2O + PHPYR  (cytosol)

429. RXN00495
   CHOR => PYR + a_4HBZ  (cytosol)

430. RXN01446
   ADP + H + PEP => ATP + PYR  (cytosol)

431. RXN01616
   <=> H + TRP  (cytosol)

432. RXN01619
   ATP + TRP + TRNA(Trp) => AMP + PPi + L-Tryptophanyl-tRNA(Trp)  (cytosol)

433. RXN00213
   H2O + O-Phospho-4-hydroxy-L-threonine => Phosphate + a_4hthr  (cytosol)

434. RXN00215
   H + a_4mop => CO2 + a_3mbald  (cytosol)

435. RXN00342
   H + NADH + a_3mbald => NAD + Isoamyl alcohol C5H12O  (cytosol)

436. RXN01250
   ACCoA + Isoamyl alcohol C5H12O => CoA + Isoamyl acetate C7H14O2  (cytosol)

437. RXN00245
   H2O + Isoamyl acetate C7H14O2 => AC + H + Isoamyl alcohol C5H12O  (cytosol)

438. RXN00344
   H + NADPH + a_3mbald => NADP + Isoamyl alcohol C5H12O  (cytosol)

439. RXN00952
   H2O + L-Histidinol phosphate => Phosphate + L-Histidinol  (cytosol)

440. RXN00950
   H2O + 2 NAD + L-Histidinol => HIS + 3 H + 2 NADH  (cytosol)

441. RXN00400
   HIS + SAM => H + N pai Methyl L histidine C7H11N3O2 + SAH  (cytosol)

442. RXN00948
   <=> HIS + H  (cytosol)

443. RXN00953
   ATP + HIS + TRNA(His) => AMP + PPi + L-Histidyl-tRNA(His)  (cytosol)

444. RXN00274
   adcho => H + PABA + PYR  (cytosol)

445. RXN00058
   PABA + a_2ahhmp => H2O + Dihydropteroate  (cytosol)

446. RXN00069
   PABA + a_2ahhmd => PPi + Dihydropteroate  (cytosol)

447. RXN00405
   ASP + ATP + GLN + H2O => AMP + ASN + GLU + H + PPi  (cytosol)

448. RXN00403
   ASN + H2O => ASP + NH4  (cytosol)

449. RXN00412
   ASP + Carbamoyl phosphate => H + Phosphate + N-Carbamoyl-L-aspartate  (cytosol)

450. RXN00587
   H2O + dhor_S <=> H + N-Carbamoyl-L-aspartate  (cytosol)

451. RXN00415
   ASP + ATP => ADP + a_4pasp  (cytosol)

452. RXN00402
   H + NADPH + a_4pasp => NADP + Phosphate + L-Aspartate 4-semialdehyde  (cytosol)

453. RXN00973
   H + NADH + L-Aspartate 4-semialdehyde => NAD + hom  (cytosol)

454. RXN00976
   ATP + hom => ADP + H + O-Phospho-L-homoserine  (cytosol)

455. RXN01577
   H2O + O-Phospho-L-homoserine => Phosphate + THR  (cytosol)

456. RXN01573
   THR => ACAL + GLY  (cytosol)

457. RXN00363
   ACAL + H2O + NADP => AC + 2 H + NADPH  (cytosol)

458. RXN00351
   ACAL + H + NADH => ETOH + NAD  (cytosol)

459. RXN00350
   ETOH + NAD => ACAL + H + NADH  (cytosol)

460. RXN00353
   ETOH + NAD <=> ACAL + H + NADH  (cytosol)

461. RXN01249
   ACCoA + ETOH => CoA + Acetic ester C4H8O2  (cytosol)

462. RXN00247
   H2O + Acetic ester C4H8O2 => AC + ETOH + H  (cytosol)

463. RXN01575
   THR => NH4 + a_2obut  (cytosol)

464. RXN01580
   <=> H + THR  (cytosol)

465. RXN01581
   ATP + THR + TRNA(Thr) => AMP + PPi + L-Threonyl-tRNA(Thr)  (cytosol)

466. RXN00974
   H + NADPH + L-Aspartate 4-semialdehyde => NADP + hom  (cytosol)

467. RXN00419
   <=> ASP + H  (cytosol)

468. RXN00425
   ASP + ATP + TRNA(Asp) => AMP + PPi + L-Aspartyl-tRNA(Asp)  (cytosol)

469. RXN01394
   ASP + ATP + cair <=> ADP + H + Phosphate + saicar  (cytosol)

470. RXN00407
   <=> ASN + H  (cytosol)

471. RXN00410
   ASN + ATP + TRNA Asn C10H17O10PR2 => AMP + PPi + L-Asparaginyl-tRNA(Asn)  (cytosol)

472. RXN00469
   2 ATP + GLN + H2O + HCO3 => 2 ADP + GLU + 2 H + Phosphate + Carbamoyl phosphate  (cytosol)

473. RXN00527
   ATP + GLN + H2O + UTP => ADP + CTP + GLU + 2 H + Phosphate  (cytosol)

474. RXN01104
   CTP + mev_R => CDP + H + a_5pmev  (cytosol)

475. RXN00543
   ATP + CMP <=> ADP + CDP  (cytosol)

476. RXN01194
   ATP + CDP <=> ADP + CTP  (cytosol)

477. RXN01301
   CTP + H + Ethanolamine phosphate C2H7NO4P => CDPEA + PPi  (cytosol)

478. RXN01483
   CTP + Reduced thioredoxin => H2O + dCTP + Oxidized thioredoxin  (cytosol)

479. RXN00560
   H2O + H + dCTP => NH4 + dUTP  (cytosol)

480. RXN00636
   H2O + dUTP => H + PPi + dUMP  (cytosol)

481. RXN00558
   H2O + H + dCMP <=> NH4 + dUMP  (cytosol)

482. RXN01215
   H2O + dUMP => Phosphate + Deoxyuridine  (cytosol)

483. RXN00632
   ATP + Deoxyuridine => ADP + H + dUMP  (cytosol)

484. RXN01595
   dUMP + mlTHF => DHF + DTMP C10H13N2O8P  (cytosol)

485. RXN00578
   DHF + H + NADPH => NADP + THF  (cytosol)

486. RXN00628
   ATP + DTMP C10H13N2O8P <=> ADP + dTDP  (cytosol)

487. RXN01195
   ATP + dTDP <=> ADP + dTTP  (cytosol)

488. RXN01224
   H2O + DTMP C10H13N2O8P => Phosphate + Thymidine C10H14N2O5  (cytosol)

489. RXN01590
   ATP + Thymidine C10H14N2O5 => ADP + H + DTMP C10H13N2O8P  (cytosol)

490. RXN01656
   ATP + dUMP <=> ADP + dUDP  (cytosol)

491. RXN01197
   ATP + dUDP <=> ADP + dUTP  (cytosol)

492. RXN01198
   ATP + dCDP <=> ADP + dCTP  (cytosol)

493. RXN01603
   H + NADPH + Oxidized thioredoxin => NADP + Reduced thioredoxin  (cytosol)

494. RXN01280
   3'-Phosphoadenylyl sulfate + Reduced thioredoxin => 2 H + SO3 + Adenosine 3',5'-bisphosphate + Oxidized thioredoxin  (cytosol)

495. RXN00439
   H2O + Adenosine 3',5'-bisphosphate => AMP + Phosphate  (cytosol)

496. RXN01473
   ADP + Reduced thioredoxin => H2O + dADP + Oxidized thioredoxin  (cytosol)

497. RXN01475
   GDP + Reduced thioredoxin => H2O + dGDP + Oxidized thioredoxin  (cytosol)

498. RXN00571
   ATP + dGMP <=> ADP + dGDP  (cytosol)

499. RXN01191
   H2O + dGDP => H + Phosphate + dGMP  (cytosol)

500. RXN01227
   H2O + dGMP => Phosphate + Deoxyguanosine  (cytosol)

501. RXN01196
   ATP + dGDP <=> ADP + dGTP  (cytosol)

502. RXN01230
   H2O + dGTP => H + Phosphate + dGDP  (cytosol)

503. RXN01477
   CDP + Reduced thioredoxin => H2O + dCDP + Oxidized thioredoxin  (cytosol)

504. RXN00544
   ATP + dCMP <=> ADP + dCDP  (cytosol)

505. RXN01479
   UDP + Reduced thioredoxin => H2O + dUDP + Oxidized thioredoxin  (cytosol)

506. RXN01481
   ATP + Reduced thioredoxin => H2O + dATP + Oxidized thioredoxin  (cytosol)

507. RXN01482
   GTP + Reduced thioredoxin => H2O + dGTP + Oxidized thioredoxin  (cytosol)

508. RXN01484
   UTP + Reduced thioredoxin => H2O + dUTP + Oxidized thioredoxin  (cytosol)

509. RXN01560
   H2O2 + Reduced thioredoxin => 2 H2O + Oxidized thioredoxin  (cytosol)

510. RXN01355
   ATP + a_5pmev => ADP + a_5dpmev  (cytosol)

511. RXN00617
   ATP + a_5dpmev => ADP + CO2 + IPPP + Phosphate  (cytosol)

512. RXN00138
   FRPP + IPPP => GGPP + PPi  (cytosol)

513. RXN00825
   GGPP + IPPP => PNPP + PPi  (cytosol)

514. RXN00603
   DMPP + IPPP => PPi + Geranyl diphosphate  (cytosol)

515. RXN00886
   IPPP + Geranyl diphosphate => FRPP + PPi  (cytosol)

516. RXN01026
   IPPP <=> DMPP  (cytosol)

517. RXN00838
   <=> GLN + H  (cytosol)

518. RXN00841
   ATP + GLN + TRNA(Gln) => AMP + PPi + L-Glutaminyl-tRNA(Gln)  (cytosol)

519. RXN00852
   GLN + H2O => GLU + NH4  (cytosol)

520. RXN01398
   ATP + GLN + H2O + fgar => ADP + GLU + H + Phosphate + N2-Formyl-N1-(5-phospho-D-ribosyl)glycinamide  (cytosol)

521. RXN01391
   ATP + N2-Formyl-N1-(5-phospho-D-ribosyl)glycinamide => ADP + 2 H + Phosphate + 5-amino-1-(5-phospho-D-ribosyl)imidazole  (cytosol)

522. RXN00316
   2 H + 5-amino-1-(5-phospho-D-ribosyl)imidazole => Phosphate + a_4ahmmp + Glycolaldehyde  (cytosol)

523. RXN00322
   CO2 + 5-amino-1-(5-phospho-D-ribosyl)imidazole <=> H + cair  (cytosol)

524. RXN01251
   ACCoA + a_2mbtoh => CoA + a_2mbac  (cytosol)

525. RXN01252
   ACCoA + Isobutyl alcohol C4H10O => CoA + Isobutyl acetate C6H12O2  (cytosol)

526. RXN00246
   H2O + Isobutyl acetate C6H12O2 => AC + H + Isobutyl alcohol C4H10O  (cytosol)

527. RXN01253
   ACCoA + a_2phETOH => CoA + Phenethyl acetate C10H12O2  (cytosol)

528. RXN00598
   <=> H + dLAC  (cytosol)

529. RXN00897
   H2O2 + 2 Reduced glutathione <=> 2 H2O + Oxidized glutathione  (cytosol)

530. RXN00891
   H + NADPH + Oxidized glutathione => NADP + 2 Reduced glutathione  (cytosol)

531. RXN01159
   NADP + mlTHF <=> NADPH + meTHF  (cytosol)

532. RXN01157
   H2O + meTHF <=> H + a_10fTHF  (cytosol)

533. RXN01160
   NAD + mlTHF => NADH + meTHF  (cytosol)

534. RXN01163
   2 H + NADPH + mlTHF => NADP + a_5mTHF  (cytosol)

535. RXN01539
   H2O + NADP + Succinic semialdehyde => 2 H + NADPH + SUCC  (cytosol)

536. RXN00223
   ATP + H + L2aADP + NADPH => AMP + L2aADP6sa + NADP + PPi  (cytosol)

537. RXN00224
   ATP + H + L2aADP + NADH => AMP + L2aADP6sa + NAD + PPi  (cytosol)

538. RXN00011
   ICIT + NADP <=> AKG + CO2 + NADPH  (peroxisome)

539. RXN00424
   AKG + ASP <=> GLU + OAA  (peroxisome)

540. RXN00525
   ACCoA + H2O + OAA => CIT + CoA + H  (peroxisome)

541. RXN01086
   MAL + NAD <=> H + NADH + OAA  (peroxisome)

542. RXN00012
   H2O + O2 + a_13dampp => H2O2 + NH4 + 3 Aminopropanal C3H8NO  (cytosol)

543. RXN00013
   CO2 + H2O => H2CO3  (cytosol)

544. RXN00016
   H2O + mant => D-Galactose + Melibiose C12H22O11  (endoplasmic reticulum)

545. RXN00043
   GALI + H2O <=> D-Galactose + Myo-Inositol  (endoplasmic reticulum)

546. RXN00065
   H2O + emp <=> D-Galactose + D-Mannose  (endoplasmic reticulum)

547. RXN00070
   H2O + Galactosylglycerol C9H18O8 <=> D-Galactose + Glycerol  (endoplasmic reticulum)

548. RXN00083
   H2O + Melibiitol C12H24O11 <=> D-Galactose + sbtD  (endoplasmic reticulum)

549. RXN00017
   =>

550. RXN00018
   H2O + Raffinose C18H32O16 => D-Fructose + Melibiose C12H22O11  (cytosol)

551. RXN00939
   ATP + D-Fructose => ADP + F6P + H  (cytosol)

552. RXN00802
   H2O + Melibiose C12H22O11 => GLC + D-Galactose  (cytosol)

553. RXN00850
   ATP + GLC => ADP + G6P_B + H  (cytosol)

554. RXN00798
   G6P <=> G6P_B  (cytosol)

555. RXN00935
   ATP + GLC => ADP + G6P + H  (cytosol)

556. RXN00796
   G6P + NADP => H + NADPH + a_6pgl  (cytosol)

557. RXN01315
   H2O + a_6pgl => H + a_6pgc  (cytosol)

558. RXN00881
   NADP + a_6pgc => CO2 + NADPH + ru5pD  (cytosol)

559. RXN01122
   G6P => mi1pD  (cytosol)

560. RXN01121
   H2O + mi1pD => Phosphate + Myo-Inositol  (cytosol)

561. RXN01319
   G1P <=> G6P  (cytosol)

562. RXN01607
   G6P + UDPg => H + UDP + Alpha,alpha'-Trehalose 6-phosphate  (cytosol)

563. RXN01606
   H2O + Alpha,alpha'-Trehalose 6-phosphate => Phosphate + Trehalose  (cytosol)

564. RXN01608
   H2O + Trehalose => 2 GLC  (cytosol)

565. RXN00648
   H2O + Epimelibiose C12H22O11 <=> D-Galactose + D-Mannose  (cytosol)

566. RXN00801
   ATP + D-Galactose => ADP + H + Alpha-D-Galactose 1-phosphate  (cytosol)

567. RXN00803
   H + UTP + Alpha-D-Galactose 1-phosphate <=> PPi + UDPgal  (cytosol)

568. RXN01636
   UDPg <=> UDPgal  (cytosol)

569. RXN01639
   UDPg + Alpha-D-Galactose 1-phosphate <=> G1P + UDPgal  (cytosol)

570. RXN00806
   G1P + H + UTP <=> PPi + UDPg  (cytosol)

571. RXN00162
   UDPg => H + UDP + a_13ADglcn  (cytosol)

572. RXN00163
   UDPg => H + UDP + a_13BDglcn  (cytosol)

573. RXN00160
   H2O + a_13BDglcn => GLC  (cytosol)

574. RXN00164
   UDPg => H + UDP + a_16BDglcn  (cytosol)

575. RXN00649
   UDPg + Ergosterol C28H44O => H + UDP + Ergosterol 3 beta D glucoside C34H54O6  (cytosol)

576. RXNGalcmanns
   UDPgal + Mannan C6H10O5 => galcman  (cytosol)

577. RXN00937
   ATP + D-Mannose => ADP + H + D-Mannose 6-phosphate  (cytosol)

578. RXN01351
   D-Mannose 1-phosphate <=> D-Mannose 6-phosphate  (cytosol)

579. RXN00019
   =>

580. RXN00020
   H2O + sta => D-Fructose + mant  (cytosol)

581. RXN00021
   H2O + sta => D-Galactose + Raffinose C18H32O16  (endoplasmic reticulum)

582. RXN01456
   H2O + Raffinose C18H32O16 => D-Galactose + Sucrose C12H22O11  (endoplasmic reticulum)

583. RXN00022
   =>

584. RXN00025
   H2O + e3s => SO4 + es  (cytosol)

585. RXN00131
   SO4 + gala => H2O + sft  (cytosol)

586. RXN01492
   ATP + H + SO4 => PPi + Adenosine 5'-phosphosulfate  (cytosol)

587. RXN00303
   ATP + Adenosine 5'-phosphosulfate => ADP + H + 3'-Phosphoadenylyl sulfate  (cytosol)

588. RXN00026
   H2O + e3s => SO4 + es  (nucleus)

589. RXN00132
   SO4 + gala => H2O + sft  (nucleus)

590. RXN00027
   H2O + a_13BDglcn => GLC  (endoplasmic reticulum)

591. RXN00029
   H2O + P1,P4-Bis(5-xanthosyl)tetraphosphate <=> Xanthosine 5'-phosphate + XTP  (mitochondrion)

592. RXN00030
   H2O + P1,P4-Bis(5-xanthosyl)tetraphosphate <=> Xanthosine 5'-phosphate + XTP  (nucleus)

593. RXN00031
   H2O + P1,P4-Bis(5-uridyl)tetraphosphate => UMP + UTP  (cytosol)

594. RXN00526
   ATP + NH4 + UTP => ADP + CTP + 2 H + Phosphate  (cytosol)

595. RXN01109
   UTP + mev_R => H + UDP + a_5pmev  (cytosol)

596. RXN01193
   ATP + UDP <=> ADP + UTP  (cytosol)

597. RXN01633
   H + UTP + N-Acetyl-D-glucosamine 1-phosphate <=> PPi + UDPacgal  (cytosol)

598. RXN30496
   UDPacgal => H + UDP + Chitin monomer C8H13NO5  (cytosol)

599. RXN01663
   2 H2O + UTP => 2 H + 2 Phosphate + UMP  (cytosol)

600. RXN00032
   H2O + P1,P4-Bis(5-uridyl)tetraphosphate => UMP + UTP  (mitochondrion)

601. RXN00033
   H2O + P1,P4-Bis(5-uridyl)tetraphosphate => UMP + UTP  (nucleus)

602. RXN01220
   H2O + UMP => Phosphate + Uridine  (nucleus)

603. RXN01659
   ATP + Uridine => ADP + H + UMP  (nucleus)

604. RXN01644
   ATP + UMP <=> ADP + UDP  (nucleus)

605. RXN01661
   GTP + Uridine => GDP + H + UMP  (nucleus)

606. RXN00804
   H + UTP + Alpha-D-Galactose 1-phosphate <=> PPi + UDPgal  (nucleus)

607. RXN01637
   UDPg <=> UDPgal  (nucleus)

608. RXN01640
   UDPg + Alpha-D-Galactose 1-phosphate <=> G1P + UDPgal  (nucleus)

609. RXN00807
   G1P + H + UTP <=> PPi + UDPg  (nucleus)

610. RXN01320
   G1P <=> G6P  (nucleus)

611. RXN01110
   UTP + mev_R => H + UDP + a_5pmev  (nucleus)

612. RXN01357
   ATP + a_5pmev => ADP + a_5dpmev  (nucleus)

613. RXN00618
   ATP + a_5dpmev => ADP + CO2 + IPPP + Phosphate  (nucleus)

614. RXN00604
   DMPP + IPPP => PPi + Geranyl diphosphate  (nucleus)

615. RXN00887
   IPPP + Geranyl diphosphate => FRPP + PPi  (nucleus)

616. RXN01027
   IPPP <=> DMPP  (nucleus)

617. RXN01634
   H + UTP + N-Acetyl-D-glucosamine 1-phosphate <=> PPi + UDPacgal  (nucleus)

618. RXN00036
   H2O + NAD + a_4abutn => 2 H + NADH + a_4abut  (cytosol)

619. RXN00037
   H2O + NAD + a_4abutn => 2 H + NADH + a_4abut  (Golgi apparatus)

620. RXN00038
   H2O + NAD + a_4abutn => 2 H + NADH + a_4abut  (nucleus)

621. RXN00039
   H2O + NADP + a_4abutn => 2 H + NADPH + a_4abut  (cytosol)

622. RXN00040
   H2O + NADP + a_4abutn => 2 H + NADPH + a_4abut  (Golgi apparatus)

623. RXN00041
   H2O + NADP + a_4abutn => 2 H + NADPH + a_4abut  (nucleus)

624. RXN00044
   <=>

625. RXN00045
   H2O + Glycogen C6H10O5 => dext  (cytosol)

626. RXN00014
   H2O + dext => GLC  (cytosol)

627. RXN00046
   H2O + NAD + Indole 3 acetaldehyde C10H9NO => 2 H + NADH + Indole 3 acetate C10H8NO2  (cytosol)

628. RXN00047
   H2O + NAD + Indole 3 acetaldehyde C10H9NO => 2 H + NADH + Indole 3 acetate C10H8NO2  (Golgi apparatus)

629. RXN00048
   H2O + NADP + Indole 3 acetaldehyde C10H9NO => 2 H + NADPH + Indole 3 acetate C10H8NO2  (Golgi apparatus)

630. RXN00049
   H2O + NAD + Indole 3 acetaldehyde C10H9NO => 2 H + NADH + Indole 3 acetate C10H8NO2  (nucleus)

631. RXN00050
   H2O + NADP + Indole 3 acetaldehyde C10H9NO => 2 H + NADPH + Indole 3 acetate C10H8NO2  (nucleus)

632. RXN00052
   ACAL + H2O + NAD => AC + 2 H + NADH  (Golgi apparatus)

633. RXN00053
   ACAL + H2O + NADP => AC + 2 H + NADPH  (Golgi apparatus)

634. RXN00054
   ASN + H2O => ASP + NH4  (Golgi apparatus)

635. RXN00056
   NAD + Zymosterol intermediate 1 C28H44O3 => CO2 + H + NADH + Zymosterol intermediate 2 C27H42O  (Golgi apparatus)

636. RXN00063
   H2O + P1,P4-Bis(5'-guanosyl) tetraphosphate <=> GMP + GTP  (mitochondrion)

637. RXN00064
   H2O + P1,P4-Bis(5'-guanosyl) tetraphosphate <=> GMP + GTP  (nucleus)

638. RXN00829
   ATP + GMP <=> ADP + GDP  (nucleus)

639. RXN00831
   GMP + dATP <=> GDP + dADP  (nucleus)

640. RXN00066
   <=>

641. RXN00067
   C180 + 9 H + 3 MALCoA + 6 NADPH => 3 CO2 + 3 CoA + 3 H2O + 6 NADP  (endoplasmic reticulum)

642. RXN00068
   3 H + MALCoA + 2 NADPH => CO2 + CoA + H2O + 2 NADP  (endoplasmic reticulum)

643. RXN00071
   <=>

644. RXN00072
   H2O + Glycogen C6H10O5 => GLC  (Golgi apparatus)

645. RXN00073
   H2O + Glycogen C6H10O5 => GLC  (endoplasmic reticulum)

646. RXN00084
   <=>

647. RXN00085
   H2O + 0.01 mipc124 => H + cer124 + manmi1pD  (mitochondrion)

648. RXN00086
   H2O + 0.01 mipc124 => H + cer124 + manmi1pD  (endoplasmic reticulum)

649. RXN00087
   H2O + 0.01 mipc126 => H + cer126 + manmi1pD  (mitochondrion)

650. RXN00088
   H2O + 0.01 mipc126 => H + cer126 + manmi1pD  (endoplasmic reticulum)

651. RXN00089
   H2O + 0.01 mipc224 => H + cer224 + manmi1pD  (mitochondrion)

652. RXN00090
   H2O + 0.01 mipc224 => H + cer224 + manmi1pD  (endoplasmic reticulum)

653. RXN00091
   H2O + 0.01 mipc226 => H + cer226 + manmi1pD  (mitochondrion)

654. RXN00092
   H2O + 0.01 mipc226 => H + cer226 + manmi1pD  (endoplasmic reticulum)

655. RXN00093
   H2O + 0.01 mipc324 => H + cer324 + manmi1pD  (mitochondrion)

656. RXN00094
   H2O + 0.01 mipc324 => H + cer324 + manmi1pD  (endoplasmic reticulum)

657. RXN00095
   H2O + 0.01 mipc326 => H + cer326 + manmi1pD  (mitochondrion)

658. RXN00096
   H2O + 0.01 mipc326 => H + cer326 + manmi1pD  (endoplasmic reticulum)

659. RXN00116
   =>

660. RXN00117
   GDP + H2O => GMP + H + Phosphate  (endoplasmic reticulum)

661. RXN00118
   H2O + O2 + PEA <=> H2O2 + NH4 + PACAL  (cytosol)

662. RXN00345
   H + NADH + PACAL => NAD + a_2phETOH  (cytosol)

663. RXN00347
   H + NADPH + PACAL => NADP + a_2phETOH  (cytosol)

664. RXN00356
   H2O + NAD + PACAL => 2 H + NADH + Phenylacetic acid  (cytosol)

665. RXN00119
   ATP + GLN + H2O + fgar => ADP + GLU + H + Phosphate + N2-Formyl-N1-(5-phospho-D-ribosyl)glycinamide  (Golgi apparatus)

666. RXN00125
   H2O + ptd345tp <=> Phosphate + ptd145bp  (mitochondrion)

667. RXN00126
   H2O + dgala => D-Galactose + gala  (endoplasmic reticulum)

668. RXN00127
   =>

669. RXN00128
   H2O + N Ribosylnicotinamide C11H15N2O5 => Nicotinamide + ribD  (cytosol)

670. RXN00129
   H2O + N Ribosylnicotinamide C11H15N2O5 => Nicotinamide + ribD  (nucleus)

671. RXN00622
   ATP + ribD => ADP + H + a_2dr5p  (nucleus)

672. RXN01469
   ATP + ribD => ADP + H + R5P  (nucleus)

673. RXN01378
   Alpha-D-Ribose 1-phosphate <=> R5P  (nucleus)

674. RXN01405
   ATP + R5P <=> AMP + H + 5-Phospho-alpha-D-ribose 1-diphosphate  (nucleus)

675. RXN00302
   Adenine + 5-Phospho-alpha-D-ribose 1-diphosphate => AMP + PPi  (nucleus)

676. RXN00378
   Anthranilate + 5-Phospho-alpha-D-ribose 1-diphosphate => PPi + N-(5-Phospho-D-ribosyl)anthranilate  (nucleus)

677. RXN00911
   Guanine + 5-Phospho-alpha-D-ribose 1-diphosphate => GMP + PPi  (nucleus)

678. RXN00982
   Hypoxanthine + 5-Phospho-alpha-D-ribose 1-diphosphate => IMP + PPi  (nucleus)

679. RXN00310
   ASP + GTP + IMP => GDP + 2 H + Phosphate + N6-(1,2-Dicarboxyethyl)-AMP  (nucleus)

680. RXN00306
   N6-(1,2-Dicarboxyethyl)-AMP <=> AMP + FUM  (nucleus)

681. RXN00308
   saicar <=> FUM + 5-Amino-1-(5-Phospho-D-ribosyl)imidazole-4-carboxamide  (nucleus)

682. RXN01218
   H2O + IMP => Phosphate + Inosine  (nucleus)

683. RXN00077
   H2O + Inosine => Hypoxanthine + ribD  (nucleus)

684. RXN01435
   Phosphate + Inosine <=> Hypoxanthine + Alpha-D-Ribose 1-phosphate  (nucleus)

685. RXN01437
   Phosphate + Deoxyinosine <=> a_2dr1p + Hypoxanthine  (nucleus)

686. RXN00634
   Phosphate + Deoxyuridine <=> a_2dr1p + Uracil  (nucleus)

687. RXN01429
   Phosphate + dad <=> a_2dr1p + Adenine  (nucleus)

688. RXN01433
   Phosphate + Deoxyguanosine <=> a_2dr1p + Guanine  (nucleus)

689. RXN01593
   Phosphate + Thymidine C10H14N2O5 <=> a_2dr1p + Thymine C5H6N2O2  (nucleus)

690. RXN01431
   Phosphate + Guanosine <=> Guanine + Alpha-D-Ribose 1-phosphate  (nucleus)

691. RXN01427
   Phosphate + Adenosine <=> Adenine + Alpha-D-Ribose 1-phosphate  (nucleus)

692. RXN00278
   H2O + H + Adenine => NH4 + Hypoxanthine  (nucleus)

693. RXN01439
   Phosphate + Xanthosine <=> Alpha-D-Ribose 1-phosphate + Xanthine  (nucleus)

694. RXN01653
   5-Phospho-alpha-D-ribose 1-diphosphate + Uracil => PPi + UMP  (nucleus)

695. RXN01681
   R5P + Uracil <=> H2O + Pseudouridine 5 phosphate C9H11N2O9P  (nucleus)

696. RXN01188
   H + Nicotinate + 5-Phospho-alpha-D-ribose 1-diphosphate => PPi + Nicotinate D-ribonucleotide  (nucleus)

697. RXN01213
   ATP + H + Nicotinate D-ribonucleotide => PPi + dNAD  (nucleus)

698. RXN01185
   ATP + NH4 + dNAD => AMP + H + NAD + PPi  (nucleus)

699. RXN01268
   PPi + Orotidine 5'-phosphate <=> Orotate C5H3N2O4 + 5-Phospho-alpha-D-ribose 1-diphosphate  (nucleus)

700. RXN01587
   R5P + xu5pD <=> G3P + Sedoheptulose 7-phosphate  (nucleus)

701. RXN00741
   D-Fructose 1,6-bisphosphate <=> DHAP + G3P  (nucleus)

702. RXN00743
   D-Fructose 1-phosphate <=> DHAP + D-Glyceraldehyde  (nucleus)

703. RXN00745
   Sedoheptulose 1,7-bisphosphate <=> DHAP + E4P  (nucleus)

704. RXN01600
   DHAP <=> G3P  (nucleus)

705. RXN01589
   E4P + xu5pD <=> F6P + G3P  (nucleus)

706. RXN01076
   D-Mannose 6-phosphate <=> F6P  (nucleus)

707. RXN00567
   E4P + H2O + PEP => Phosphate + a_2dda7p  (nucleus)

708. RXN00130
   C160CoA + H + SER => CO2 + CoA + a_3dsphgn  (endoplasmic reticulum)

709. RXN00135
   H2O + Xanthosine => ribD + Xanthine  (nucleus)

710. RXN00143
   DOP + SAM => MOTAM + SAH  (vacuole)

711. RXN00144
   DOP + H2O + O2 => DHPACAL + H2O2 + NH4  (cytosol)

712. RXN00145
   DHPACAL + H2O + NADP <=> DHPAC + H + NADPH  (cytosol)

713. RXN00146
   DHPAC + SAM => HVAN + SAH  (vacuole)

714. RXN00149
   H2O + O2 + TAM => H2O2 + HPACAL + NH4  (cytosol)

715. RXN00150
   H2O + HPACAL + NADP <=> HPAC + H + NADPH  (cytosol)

716. RXN00151
   H2O + MOHPACAL + NADP <=> HVAN + H + NADPH  (cytosol)

717. RXN00152
   H2O + MOHPGAL + NADP <=> H + MOHMAN + NADPH  (cytosol)

718. RXN00153
   DHMANAL + H2O + NADP <=> DHMAN + H + NADPH  (cytosol)

719. RXN00154
   DHMAN + SAM => MOHMAN + SAH  (vacuole)

720. RXN00155
   NOADREN + SAM => NOMNEP + SAH  (vacuole)

721. RXN00156
   ADREN + SAM => MNEP + SAH  (vacuole)

722. RXN00157
   DHPEG + SAM => MOHPEG + SAH  (vacuole)

723. RXN00158
   H2O + sucr6p => G6P + D-Fructose  (cell)

724. RXN00159
   H2O + sucr6p => G6P + D-Fructose  (cell)

725. RXN00161
   =>

726. RXN00165
   H2O + H + a_23camp => Adenosine 2 phosphate C10H14N5O7P  (cytosol)

727. RXN00168
   H2O + a_2doxg6p => Phosphate + a_2dglc  (cytosol)

728. RXN00170
   <=> H + a_2hb  (cytosol)

729. RXN00169
   NAD + a_2hb => H + NADH + a_2obut  (cytosol)

730. RXN00186
   H + NADH + a_34hpp => NAD + a_34hpl  (mitochondrion)

731. RXN01550
   a_34hpl => H2O + Trans 4 Hydroxycinnamate C9H7O3  (mitochondrion)

732. RXN00514
   ATP + CoA + Trans 4 Hydroxycinnamate C9H7O3 => AMP + PPi + couCoA  (mitochondrion)

733. RXN00208
   CoA + H2O + NAD + couCoA => ACCoA + H + NADH + a_4HBZCoA  (mitochondrion)

734. RXN00209
   H2O + a_4HBZCoA => CoA + H + a_4HBZ  (mitochondrion)

735. RXN00921
   HXPP + a_4HBZ => O4HBZ + PPi  (mitochondrion)

736. RXN00193
   SAM + a_3H45DHBZ => H + SAH + a_3H4H5MOBZ  (mitochondrion)

737. RXN00195
   a_3H4H5MOBZ => CO2 + a_2OPMP  (mitochondrion)

738. RXN00172
   O2 + a_2OPMP => H2O + a_2OPMB  (mitochondrion)

739. RXN00173
   SAM + a_2OPMB => H + SAH + a_2OPMMB  (mitochondrion)

740. RXN00174
   0.5 O2 + a_2OPMMB => a_2OMHMB  (mitochondrion)

741. RXN00171
   SAM + a_2OMHMB => H + SAH + Ubiquinone 6 C39H58O4  (mitochondrion)

742. RXN00196
   SAM + a_3c2hmp => SAH + a_3ipmmest  (cytosol)

743. RXN00201
   0.5 O2 + O4HBZ => a_3H45DHBZ  (cytosol)

744. RXN00214
   H2O + O-Phospho-4-hydroxy-L-threonine => Phosphate + a_4hthr  (nucleus)

745. RXN00216
   => H + a_5aop  (cytosol)

746. RXN01373
   2 a_5aop => 2 H2O + H + Porphobilinogen  (cytosol)

747. RXN00955
   H2O + 4 Porphobilinogen => 4 NH4 + Hydroxymethylbilane  (cytosol)

748. RXN01648
   Hydroxymethylbilane => H2O + Uroporphyrinogen III  (cytosol)

749. RXN01647
   2 SAM + Uroporphyrinogen III => H + 2 SAH + Dihydrosirohydrochlorin  (cytosol)

750. RXN01514
   NADP + Dihydrosirohydrochlorin => H + NADPH + Sirohydrochlorin  (cytosol)

751. RXN01516
   Fe2+ + Sirohydrochlorin => 3 H + Siroheme C42H36FeN4O16  (cytosol)

752. RXN01650
   4 H + Uroporphyrinogen III => 4 CO2 + Coproporphyrinogen III  (cytosol)

753. RXN00515
   2 H + O2 + Coproporphyrinogen III => 2 CO2 + 2 H2O + Protoporphyrinogen IX  (cytosol)

754. RXN01385
   3 O2 + 2 Protoporphyrinogen IX => 6 H2O + 2 Protoporphyrin  (cytosol)

755. RXN00748
   Fe2+ + Protoporphyrin => 2 H + Protoheme C34H30FeN4O4  (cytosol)

756. RXN00220
   <=> H + a_8aonn  (cytosol)

757. RXN00228
   H2O + NAD + a_4abutn => 2 H + NADH + a_4abut  (mitochondrion)

758. RXN00229
   H2O + NADP + a_4abutn => 2 H + NADPH + a_4abut  (mitochondrion)

759. RXN00240
   N-Acetyl-D-glucosamine 6-phosphate <=> N-Acetyl-D-glucosamine 1-phosphate  (cytosol)

760. RXN00241
   N-Acetyl-D-glucosamine 6-phosphate <=> N-Acetyl-D-glucosamine 1-phosphate  (nucleus)

761. RXN00253
   SAM + Trans-Aconitate => SAH + E 3 carboxyl 2 pentenedioate 5 methyl ester C7H6O6  (cytosol)

762. RXN00258
   =>

763. RXN00259
   H2O + FMN C17H19N4O9P => Phosphate + Riboflavin C17H20N4O6  (Golgi apparatus)

764. RXN00260
   H2O + FMN C17H19N4O9P => Phosphate + Riboflavin C17H20N4O6  (endoplasmic reticulum)

765. RXN00269
   AC + ATP + CoA => ACCoA + AMP + PPi  (peroxisome)

766. RXN00274c
   adcho => H + PABA + PYR  (nucleus)

767. RXN00276
   H2O + H + Adenosine => NH4 + Inosine  (nucleus)

768. RXN00279
   => H + Adenine  (cytosol)

769. RXN00282
   AMP + ATP <=> 2 ADP  (cytosol)

770. RXN00283
   AMP + ATP <=> 2 ADP  (mitochondrion)

771. RXN00284
   AMP + ATP <=> 2 ADP  (nucleus)

772. RXN00285
   AMP + GTP <=> ADP + GDP  (cytosol)

773. RXN00286
   AMP + GTP <=> ADP + GDP  (mitochondrion)

774. RXN00287
   AMP + GTP <=> ADP + GDP  (nucleus)

775. RXN00289
   AMP + ITP <=> ADP + IDP  (mitochondrion)

776. RXN00290
   AMP + ITP <=> ADP + IDP  (nucleus)

777. RXN00291
   H + SAM => CO2 + S-Adenosylmethioninamine  (cytosol)

778. RXN00292
   H + SAM => CO2 + S-Adenosylmethioninamine  (nucleus)

779. RXN01529
   S-Adenosylmethioninamine + Putrescine => H + a_5mta + Spermidine  (nucleus)

780. RXN01156
   Phosphate + a_5mta => a_5mdr1p + Adenine  (nucleus)

781. RXN00293
   ATP => PPi + CAMP C10H11N5O6P  (cytosol)

782. RXN01288
   H2O + CAMP C10H11N5O6P => AMP + H  (cytosol)

783. RXN00295
   ATP + Adenosine => ADP + AMP + H  (nucleus)

784. RXN00296
   => H + Adenosine  (cytosol)

785. RXN00275
   H2O + H + Adenosine => NH4 + Inosine  (cytosol)

786. RXN00294
   ATP + Adenosine => ADP + AMP + H  (cytosol)

787. RXN00297
   H2O + Adenosine => Adenine + ribD  (cytosol)

788. RXN00298
   H2O + Adenosine => Adenine + ribD  (nucleus)

789. RXN00304
   ATP + Adenosine 5'-phosphosulfate => ADP + H + 3'-Phosphoadenylyl sulfate  (nucleus)

790. RXN01281
   3'-Phosphoadenylyl sulfate + Reduced thioredoxin => 2 H + SO3 + Adenosine 3',5'-bisphosphate + Oxidized thioredoxin  (nucleus)

791. RXN00440
   H2O + Adenosine 3',5'-bisphosphate => AMP + Phosphate  (nucleus)

792. RXN01605
   H + NADPH + Oxidized thioredoxin => NADP + Reduced thioredoxin  (nucleus)

793. RXN01474
   ADP + Reduced thioredoxin => H2O + dADP + Oxidized thioredoxin  (nucleus)

794. RXN01476
   GDP + Reduced thioredoxin => H2O + dGDP + Oxidized thioredoxin  (nucleus)

795. RXN00572
   ATP + dGMP <=> ADP + dGDP  (nucleus)

796. RXN01478
   CDP + Reduced thioredoxin => H2O + dCDP + Oxidized thioredoxin  (nucleus)

797. RXN01480
   UDP + Reduced thioredoxin => H2O + dUDP + Oxidized thioredoxin  (nucleus)

798. RXN01657
   ATP + dUMP <=> ADP + dUDP  (nucleus)

799. RXN01562
   H2O2 + Reduced thioredoxin => 2 H2O + Oxidized thioredoxin  (nucleus)

800. RXN00314
   H2O + SAH => Adenosine + hcys  (cytosol)

801. RXN00319
   O Acetyl L homoserine C6H11NO4 + Methanethiol CH4S => AC + H + MET  (nucleus)

802. RXN01094
   ATP + H2O + MET => PPi + Phosphate + SAM  (nucleus)

803. RXN00320
   H2S + O Acetyl L homoserine C6H11NO4 => AC + H + hcys  (nucleus)

804. RXN01098
   a_5mTHF + hcys => H + MET + THF  (nucleus)

805. RXN01559
   ATP + GLU + THF <=> ADP + H + Phosphate + THFglu  (nucleus)

806. RXN01114
   hcys + 5 Methyltetrahydropteroyltri L glutamate C25H36N8O12 => MET + Tetrahydropteroyltri L glutamate C24H34N8O12  (nucleus)

807. RXN00329
   3 H2O + 2-Amino-4-hydroxy-6-(erythro-1,2,3-trihydroxypropyl)dihydropteridine triphosphate => 2 H + 3 Phosphate + Dihydroneopterin  (vacuole)

808. RXN00331
   <=> ALA + H  (cytosol)

809. RXN00005
   ALA <=> dALA  (cytosol)

810. RXN00335
   ALA + ATP + trnaALA => AMP + PPi + L-Alanyl-tRNA(Ala)  (cytosol)

811. RXN00336
   H + NADH + a_2mbald => NAD + a_2mbtoh  (cytosol)

812. RXN00337
   H + NADH + a_2mbald => NAD + a_2mbtoh  (mitochondrion)

813. RXN00338
   H + NADPH + a_2mbald => NADP + a_2mbtoh  (cytosol)

814. RXN00339
   H + NADH + a_2mppal => NAD + Isobutyl alcohol C4H10O  (cytosol)

815. RXN00340
   H + NADH + a_2mppal => NAD + Isobutyl alcohol C4H10O  (mitochondrion)

816. RXN00341
   H + NADPH + a_2mppal => NADP + Isobutyl alcohol C4H10O  (cytosol)

817. RXN00343
   H + NADH + a_3mbald => NAD + Isoamyl alcohol C5H12O  (mitochondrion)

818. RXN00346
   H + NADH + PACAL => NAD + a_2phETOH  (mitochondrion)

819. RXN00348
   H + NADH + Indole 3 acetaldehyde C10H9NO => NAD + Indole 3 ethanol C10H11NO  (cytosol)

820. RXN00349
   H + NADH + Indole 3 acetaldehyde C10H9NO => NAD + Indole 3 ethanol C10H11NO  (mitochondrion)

821. RXN00355
   ETOH + NAD <=> ACAL + H + NADH  (nucleus)

822. RXN00357
   H2O + NAD + Indole 3 acetaldehyde C10H9NO => 2 H + NADH + Indole 3 acetate C10H8NO2  (mitochondrion)

823. RXN00358
   H2O + NADP + Indole 3 acetaldehyde C10H9NO => 2 H + NADPH + Indole 3 acetate C10H8NO2  (cytosol)

824. RXN00359
   H2O + NADP + Indole 3 acetaldehyde C10H9NO => 2 H + NADPH + Indole 3 acetate C10H8NO2  (mitochondrion)

825. RXN00361
   H2O + NAD + 3 Aminopropanal C3H8NO => 2 H + NADH + Beta-Alanine  (nucleus)

826. RXN01278
   ATP + Beta-Alanine + pantR => AMP + H + PPi + pntoR  (nucleus)

827. RXN00366
   H2O + Allantoate <=> (-)-Ureidoglycolate + Urea CH4N2O  (nucleus)

828. RXN01642
   H2O + 2 H + (-)-Ureidoglycolate <=> CO2 + 2 NH4 + Glyoxylate  (nucleus)

829. RXN00369
   => H + SAM  (cytosol)

830. RXN00371
   H2O + a_4gudbd => NH4 + a_4gudbutn  (cytosol)

831. RXN00372
   H2O + 2 Phenylacetamide C8H9NO => NH4 + Phenylacetic acid  (cytosol)

832. RXN00373
   H2O + Indole 3 acetamide C10H10N2O => NH4 + Indole 3 acetate C10H8NO2  (cytosol)

833. RXN00374
   AMP + H2O + H => IMP + NH4  (cytosol)

834. RXN00375
   AMP + H2O => R5P + Adenine  (cytosol)

835. RXN00382
   H2O + P1,P4-Bis(5'-adenosyl) tetraphosphate <=> 2 ADP + 2 H  (mitochondrion)

836. RXN00383
   H2O + P1,P4-Bis(5'-adenosyl) tetraphosphate <=> 2 ADP + 2 H  (nucleus)

837. RXN00385
   Dara14LAC + O2 <=> H2O2 + ertascbD  (mitochondrion)

838. RXN00388
   NADP + arabD => Dara14LAC + H + NADPH  (cytosol)

839. RXN00392
   ARG + H2O => ORN + Urea CH4N2O  (nucleus)

840. RXN01261
   H + ORN => CO2 + Putrescine  (nucleus)

841. RXN01265
   AKG + ORN => GLU + L-Glutamate 5-semialdehyde  (nucleus)

842. RXN00257
   GLU + N-Acetyl-L-glutamate 5-semialdehyde => AKG + N2-Acetyl-L-ornithine  (nucleus)

843. RXN00849
   AKG + H + NADPH + NH4 => GLU + H2O + NADP  (nucleus)

844. RXN00836
   ATP + GLU + NH4 => ADP + GLN + H + Phosphate  (nucleus)

845. RXN00845
   ATP + CYS + GLU => ADP + H + Phosphate + Gamma-L-Glutamyl-L-cysteine  (nucleus)

846. RXN00978
   GLU + 3-(Imidazol-4-yl)-2-oxopropyl phosphate => AKG + L-Histidinol phosphate  (nucleus)

847. RXN00923
   ACCoA + AKG + H2O => CoA + H + 2 Hydroxybutane 1 2 4 tricarboxylate C7H7O7  (nucleus)

848. RXN01002
   AKG + ILE <=> GLU + a_3mop  (nucleus)

849. RXN01046
   AKG + LEU <=> GLU + a_4mop  (nucleus)

850. RXN01328
   AKG + PHE <=> GLU + PHPYR  (nucleus)

851. RXN01618
   AKG + TRP <=> GLU + INDPYR  (nucleus)

852. RXN01630
   GLU + a_34hpp => AKG + TYR  (nucleus)

853. RXN01669
   AKG + VAL <=> GLU + a_3mob  (nucleus)

854. RXN00399
   ARG + ATP + TRNA(Arg) => AMP + PPi + L-Arginyl-tRNA(Arg)  (mitochondrion)

855. RXN00404
   =>

856. RXN00411
   ASN + ATP + TRNA Asn C10H17O10PR2 => AMP + PPi + L-Asparaginyl-tRNA(Asn)  (mitochondrion)

857. RXN00426
   ASP + ATP + TRNA(Asp) => AMP + PPi + L-Aspartyl-tRNA(Asp)  (mitochondrion)

858. RXN00427
   NADP + athr <=> H + NADPH + a_2aobut  (cytosol)